One subsystem of KBase model GCF_001878675.1, a genome-scale metabolic model of Virgibacillus halodenitrificans: 5 reactions and 9 genes.
The model file names no subsystems; reactions are grouped by the subsystem or pathway that their identifiers have in BiGG, VMH, KEGG or MetaCyc, so a group may be only a fragment of its pathway.

- ATP + D-Tagatose 6-phosphate <=> ADP + H+ + D-Tagatose 1,6-biphosphate in the cytosol. ATP:D-tagatose-6-phosphate 1-phosphotransferase (EC 2.7.1.11, 2.7.1.144, 2.7.1.56), encoded by (pfkB [BME96_RS18520] and BME96_RS14535 and pfkB [BME96_RS15795]) or pfkA [BME96_RS07680]. KEGG R03236.
- D-Tagatose 1,6-biphosphate <=> Glycerone-phosphate + Glyceraldehyde3-phosphate in the cytosol. D-tagatose 1,6-bisphosphate D-glyceraldehyde-3-phosphate-lyase (glycerone-phosphate-forming) (EC 4.1.2.40), encoded by lacD [BME96_RS14540] and BME96_RS15780. KEGG R01069.
- UDP-glucose <=> UDP-galactose in the cytosol. UDPglucose 4-epimerase (EC 5.1.3.2), encoded by BME96_RS15375 and galE [BME96_RS16470]. KEGG R00291.
- UTP + D-Galactose 1-phosphate <=> PPi + UDP-galactose in the cytosol. UTP:alpha-D-galactose-1-phosphate uridylyltransferase (EC 2.7.7.10), encoded by galT [BME96_RS16475]. KEGG R00502.
- ATP + Galactose <=> ADP + H+ + D-Galactose 1-phosphate in the cytosol. ATP:D-galactose 1-phosphotransferase (EC 2.7.1.6), encoded by BME96_RS16460. KEGG R01092.

Subsystem: Galactose metabolism